A KEGG organism pathway
Organism: Staphylococcus aureus subsp. aureus MSSA476 (MSSA) (Prokaryotes > Bacteria > Bacilli > Staphylococcus) (part 1 of 6)
Genes are placed on KEGG's reference pathway by orthology. The organism may not use every step.

Reaction sequence 1:
(1) Acetyl-[acyl-carrier protein] + Malonyl-[acyl-carrier protein] <=> Acetoacetyl-[acp]. Acetyl-[acyl-carrier protein] + Malonyl-[acyl-carrier protein] <=> Acetoacetyl-[acp] + CO2 + Acyl-carrier protein (R04355, EC 2.3.1.179). Catalysed by 3-oxoacyl-[acyl-carrier-protein] synthase II: SAS0854.
(2) Acetoacetyl-[acp] <=> (3R)-3-Hydroxybutanoyl-[acyl-carrier protein]. (3R)-3-Hydroxybutanoyl-[acyl-carrier protein] + NADP+ <=> Acetoacetyl-[acp] + NADPH + H+ (R04533, EC 1.1.1.100). Catalysed by 3-oxoacyl-[acyl-carrier protein] reductase: SAS1165, SAS1214.
(3) (3R)-3-Hydroxybutanoyl-[acyl-carrier protein] <=> But-2-enoyl-[acyl-carrier protein]. (3R)-3-Hydroxybutanoyl-[acyl-carrier protein] <=> But-2-enoyl-[acyl-carrier protein] + H2O (R04428, EC 4.2.1.59). Catalysed by 3-hydroxyacyl-[acyl-carrier-protein] dehydratase: SAS2002.
(4) But-2-enoyl-[acyl-carrier protein] <=> Butyryl-[acp]. Butyryl-[acp] + NAD+ <=> But-2-enoyl-[acyl-carrier protein] + NADH + H+ (R04429, EC 1.3.1.9). Catalysed by enoyl-[acyl-carrier protein] reductase I: SAS0880. Alternatively: Butyryl-[acp] + NADP+ <=> But-2-enoyl-[acyl-carrier protein] + NADPH + H+ (R04430, EC 1.3.1.10). Catalysed by enoyl-[acyl-carrier protein] reductase I: SAS0880.
(5) Butyryl-[acp] + Malonyl-[acyl-carrier protein] <=> 3-Oxohexanoyl-[acp]. Butyryl-[acp] + Malonyl-[acyl-carrier protein] <=> 3-Oxohexanoyl-[acp] + CO2 + Acyl-carrier protein (R04952, EC 2.3.1.179). Catalysed by 3-oxoacyl-[acyl-carrier-protein] synthase II: SAS0854.
(6) 3-Oxohexanoyl-[acp] <=> (3R)-3-Hydroxyhexanoyl-[acyl-carrier protein]. (3R)-3-Hydroxyhexanoyl-[acyl-carrier protein] + NADP+ <=> 3-Oxohexanoyl-[acp] + NADPH + H+ (R04953, EC 1.1.1.100). Catalysed by 3-oxoacyl-[acyl-carrier protein] reductase: SAS1165, SAS1214.
(7) (3R)-3-Hydroxyhexanoyl-[acyl-carrier protein] <=> trans-Hex-2-enoyl-[acp]. (3R)-3-Hydroxyhexanoyl-[acyl-carrier protein] <=> trans-Hex-2-enoyl-[acp] + H2O (R04954, EC 4.2.1.59). Catalysed by 3-hydroxyacyl-[acyl-carrier-protein] dehydratase: SAS2002.
(8) trans-Hex-2-enoyl-[acp] <=> Hexanoyl-[acp]. Hexanoyl-[acp] + NAD+ <=> trans-Hex-2-enoyl-[acp] + NADH + H+ (R04955, EC 1.3.1.9). Catalysed by enoyl-[acyl-carrier protein] reductase I: SAS0880. Alternatively: Hexanoyl-[acp] + NADP+ <=> trans-Hex-2-enoyl-[acp] + NADPH + H+ (R04956, EC 1.3.1.10). Catalysed by enoyl-[acyl-carrier protein] reductase I: SAS0880.
(9) Hexanoyl-[acp] + Malonyl-[acyl-carrier protein] <=> 3-Oxooctanoyl-[acp]. Hexanoyl-[acp] + Malonyl-[acyl-carrier protein] <=> 3-Oxooctanoyl-[acp] + CO2 + Acyl-carrier protein (R04957, EC 2.3.1.179). Catalysed by 3-oxoacyl-[acyl-carrier-protein] synthase II: SAS0854.
(10) 3-Oxooctanoyl-[acp] <=> (3R)-3-Hydroxyoctanoyl-[acyl-carrier protein]. (3R)-3-Hydroxyoctanoyl-[acyl-carrier protein] + NADP+ <=> 3-Oxooctanoyl-[acp] + NADPH + H+ (R04536, EC 1.1.1.100). Catalysed by 3-oxoacyl-[acyl-carrier protein] reductase: SAS1165, SAS1214.
(11) (3R)-3-Hydroxyoctanoyl-[acyl-carrier protein] <=> trans-Oct-2-enoyl-[acp]. (3R)-3-Hydroxyoctanoyl-[acyl-carrier protein] <=> trans-Oct-2-enoyl-[acp] + H2O (R04537, EC 4.2.1.59). Catalysed by 3-hydroxyacyl-[acyl-carrier-protein] dehydratase: SAS2002.
(12) trans-Oct-2-enoyl-[acp] <=> Octanoyl-[acp]. Octanoyl-[acp] + NAD+ <=> trans-Oct-2-enoyl-[acp] + NADH + H+ (R04958, EC 1.3.1.9). Catalysed by enoyl-[acyl-carrier protein] reductase I: SAS0880. Alternatively: Octanoyl-[acp] + NADP+ <=> trans-Oct-2-enoyl-[acp] + NADPH + H+ (R04959, EC 1.3.1.10). Catalysed by enoyl-[acyl-carrier protein] reductase I: SAS0880.
(13) Octanoyl-[acp] + Malonyl-[acyl-carrier protein] <=> 3-Oxodecanoyl-[acp]. Octanoyl-[acp] + Malonyl-[acyl-carrier protein] <=> 3-Oxodecanoyl-[acp] + CO2 + Acyl-carrier protein (R04960, EC 2.3.1.179). Catalysed by 3-oxoacyl-[acyl-carrier-protein] synthase II: SAS0854.
(14) 3-Oxodecanoyl-[acp] <=> (3R)-3-Hydroxydecanoyl-[acyl-carrier protein]. (3R)-3-Hydroxydecanoyl-[acyl-carrier protein] + NADP+ <=> 3-Oxodecanoyl-[acp] + NADPH (R04534, EC 1.1.1.100). Catalysed by 3-oxoacyl-[acyl-carrier protein] reductase: SAS1165, SAS1214.
(15) (3R)-3-Hydroxydecanoyl-[acyl-carrier protein] <=> trans-Dec-2-enoyl-[acp]. (3R)-3-Hydroxydecanoyl-[acyl-carrier protein] <=> trans-Dec-2-enoyl-[acp] + H2O (R04535, EC 4.2.1.59). Catalysed by 3-hydroxyacyl-[acyl-carrier-protein] dehydratase: SAS2002.
(16) trans-Dec-2-enoyl-[acp] <=> Decanoyl-[acp]. Decanoyl-[acp] + NAD+ <=> trans-Dec-2-enoyl-[acp] + NADH + H+ (R04961, EC 1.3.1.9). Catalysed by enoyl-[acyl-carrier protein] reductase I: SAS0880. Alternatively: Decanoyl-[acp] + NADP+ <=> trans-Dec-2-enoyl-[acp] + NADPH + H+ (R04962, EC 1.3.1.10). Catalysed by enoyl-[acyl-carrier protein] reductase I: SAS0880.
(17) Decanoyl-[acp] + Malonyl-[acyl-carrier protein] <=> 3-Oxododecanoyl-[acp]. Decanoyl-[acp] + Malonyl-[acyl-carrier protein] <=> 3-Oxododecanoyl-[acp] + CO2 + Acyl-carrier protein (R04963, EC 2.3.1.179). Catalysed by 3-oxoacyl-[acyl-carrier-protein] synthase II: SAS0854.
(18) 3-Oxododecanoyl-[acp] <=> (3R)-3-Hydroxydodecanoyl-[acyl-carrier protein]. (3R)-3-Hydroxydodecanoyl-[acyl-carrier protein] + NADP+ <=> 3-Oxododecanoyl-[acp] + NADPH + H+ (R04964, EC 1.1.1.100). Catalysed by 3-oxoacyl-[acyl-carrier protein] reductase: SAS1165, SAS1214.
(19) (3R)-3-Hydroxydodecanoyl-[acyl-carrier protein] <=> trans-Dodec-2-enoyl-[acp]. (3R)-3-Hydroxydodecanoyl-[acyl-carrier protein] <=> trans-Dodec-2-enoyl-[acp] + H2O (R04965, EC 4.2.1.59). Catalysed by 3-hydroxyacyl-[acyl-carrier-protein] dehydratase: SAS2002.
(20) trans-Dodec-2-enoyl-[acp] <=> Dodecanoyl-[acyl-carrier protein]. Dodecanoyl-[acyl-carrier protein] + NAD+ <=> trans-Dodec-2-enoyl-[acp] + NADH + H+ (R04724, EC 1.3.1.9). Catalysed by enoyl-[acyl-carrier protein] reductase I: SAS0880. Alternatively: Dodecanoyl-[acyl-carrier protein] + NADP+ <=> trans-Dodec-2-enoyl-[acp] + NADPH + H+ (R04725, EC 1.3.1.10). Catalysed by enoyl-[acyl-carrier protein] reductase I: SAS0880.
(21) Dodecanoyl-[acyl-carrier protein] + Malonyl-[acyl-carrier protein] <=> 3-Oxotetradecanoyl-[acp]. Dodecanoyl-[acyl-carrier protein] + Malonyl-[acyl-carrier protein] <=> 3-Oxotetradecanoyl-[acp] + CO2 + Acyl-carrier protein (R04726, EC 2.3.1.179). Catalysed by 3-oxoacyl-[acyl-carrier-protein] synthase II: SAS0854.
(22) 3-Oxotetradecanoyl-[acp] <=> (3R)-3-Hydroxytetradecanoyl-[acyl-carrier protein]. (3R)-3-Hydroxytetradecanoyl-[acyl-carrier protein] + NADP+ <=> 3-Oxotetradecanoyl-[acp] + NADPH + H+ (R04566, EC 1.1.1.100). Catalysed by 3-oxoacyl-[acyl-carrier protein] reductase: SAS1165, SAS1214.
(23) (3R)-3-Hydroxytetradecanoyl-[acyl-carrier protein] <=> trans-Tetradec-2-enoyl-[acp]. (3R)-3-Hydroxytetradecanoyl-[acyl-carrier protein] <=> trans-Tetradec-2-enoyl-[acp] + H2O (R04568, EC 4.2.1.59). Catalysed by 3-hydroxyacyl-[acyl-carrier-protein] dehydratase: SAS2002.
(24) trans-Tetradec-2-enoyl-[acp] <=> Tetradecanoyl-[acp]. Tetradecanoyl-[acp] + NAD+ <=> trans-Tetradec-2-enoyl-[acp] + NADH + H+ (R04966, EC 1.3.1.9). Catalysed by enoyl-[acyl-carrier protein] reductase I: SAS0880. Alternatively: Tetradecanoyl-[acp] + NADP+ <=> trans-Tetradec-2-enoyl-[acp] + NADPH + H+ (R04967, EC 1.3.1.10). Catalysed by enoyl-[acyl-carrier protein] reductase I: SAS0880.
(25) Tetradecanoyl-[acp] + Malonyl-[acyl-carrier protein] <=> 3-Oxohexadecanoyl-[acp]. Tetradecanoyl-[acp] + Malonyl-[acyl-carrier protein] <=> 3-Oxohexadecanoyl-[acp] + CO2 + Acyl-carrier protein (R04968, EC 2.3.1.179). Catalysed by 3-oxoacyl-[acyl-carrier-protein] synthase II: SAS0854.
(26) 3-Oxohexadecanoyl-[acp] <=> (3R)-3-Hydroxypalmitoyl-[acyl-carrier protein]. (3R)-3-Hydroxypalmitoyl-[acyl-carrier protein] + NADP+ <=> 3-Oxohexadecanoyl-[acp] + NADPH + H+ (R04543, EC 1.1.1.100). Catalysed by 3-oxoacyl-[acyl-carrier protein] reductase: SAS1165, SAS1214.
(27) (3R)-3-Hydroxypalmitoyl-[acyl-carrier protein] <=> trans-Hexadec-2-enoyl-[acp]. (3R)-3-Hydroxypalmitoyl-[acyl-carrier protein] <=> trans-Hexadec-2-enoyl-[acp] + H2O (R04544, EC 4.2.1.59). Catalysed by 3-hydroxyacyl-[acyl-carrier-protein] dehydratase: SAS2002.
(28) trans-Hexadec-2-enoyl-[acp] <=> Hexadecanoyl-[acp]. Hexadecanoyl-[acp] + NAD+ <=> trans-Hexadec-2-enoyl-[acp] + NADH + H+ (R04969, EC 1.3.1.9). Catalysed by enoyl-[acyl-carrier protein] reductase I: SAS0880. Alternatively: Hexadecanoyl-[acp] + NADP+ <=> trans-Hexadec-2-enoyl-[acp] + NADPH + H+ (R04970, EC 1.3.1.10). Catalysed by enoyl-[acyl-carrier protein] reductase I: SAS0880.

Reaction sequence 2:
(1) Acetyl-CoA + Oxaloacetate <=> Citrate. Citrate + CoA <=> Acetyl-CoA + H2O + Oxaloacetate (R00351, EC 2.3.3.1, 2.3.3.5). Catalysed by citrate synthase: SAS1623.
(2) Citrate <=> Isocitrate. Citrate <=> cis-Aconitate + H2O (R01325, EC 4.2.1.3). Catalysed by aconitate hydratase: SAS1289. Then: Isocitrate <=> cis-Aconitate + H2O (R01900, EC 4.2.1.3). Catalysed by aconitate hydratase: SAS1289. Alternatively: Citrate <=> Isocitrate (R01324, EC 4.2.1.3). Catalysed by aconitate hydratase: SAS1289.
(3) Isocitrate <=> 2-Oxoglutarate. Isocitrate + NADP+ <=> Oxalosuccinate + NADPH + H+ (R01899, EC 1.1.1.42). Catalysed by isocitrate dehydrogenase: SAS1622. Then: Oxalosuccinate <=> 2-Oxoglutarate + CO2 (R00268, EC 1.1.1.42). Catalysed by isocitrate dehydrogenase: SAS1622. Alternatively: Isocitrate + NADP+ <=> 2-Oxoglutarate + CO2 + NADPH + H+ (R00267, EC 1.1.1.42). Catalysed by isocitrate dehydrogenase: SAS1622.
(4) 2-Oxoglutarate + Enzyme N6-(lipoyl)lysine => [Dihydrolipoyllysine-residue succinyltransferase] S-succinyldihydrolipoyllysine. 2-Oxoglutarate + Thiamin diphosphate <=> 3-Carboxy-1-hydroxypropyl-ThPP + CO2 (R00621, EC 1.2.4.2). Catalysed by 2-oxoglutarate dehydrogenase E1 component: SAS1356. Then: 3-Carboxy-1-hydroxypropyl-ThPP + Enzyme N6-(lipoyl)lysine <=> [Dihydrolipoyllysine-residue succinyltransferase] S-succinyldihydrolipoyllysine + Thiamin diphosphate (R03316, EC 1.2.4.2). Catalysed by 2-oxoglutarate dehydrogenase E1 component: SAS1356. Alternatively: 2-Oxoglutarate + Enzyme N6-(lipoyl)lysine <=> [Dihydrolipoyllysine-residue succinyltransferase] S-succinyldihydrolipoyllysine + CO2 (R01700, EC 1.2.4.2). Catalysed by 2-oxoglutarate dehydrogenase E1 component: SAS1356.
(5) [Dihydrolipoyllysine-residue succinyltransferase] S-succinyldihydrolipoyllysine => Succinyl-CoA + Enzyme N6-(dihydrolipoyl)lysine. Succinyl-CoA + Enzyme N6-(dihydrolipoyl)lysine <=> CoA + [Dihydrolipoyllysine-residue succinyltransferase] S-succinyldihydrolipoyllysine (R02570, EC 2.3.1.61). Catalysed by 2-oxoglutarate dehydrogenase E2 component (dihydrolipoamide succinyltransferase): SAS1355.
(6) Enzyme N6-(dihydrolipoyl)lysine <=> Enzyme N6-(lipoyl)lysine. Enzyme N6-(dihydrolipoyl)lysine + NAD+ <=> Enzyme N6-(lipoyl)lysine + NADH + H+ (R07618, EC 1.8.1.4). Catalysed by dihydrolipoyl dehydrogenase: SAS1031, SAS1457.
  Alternative to steps 4-5: 2-Oxoglutarate <=> Succinyl-CoA. 2 Reduced ferredoxin + Succinyl-CoA + CO2 + 2 H+ <=> 2 Oxidized ferredoxin + 2-Oxoglutarate + CoA (R01197, EC 1.2.7.11, 1.2.7.3). Catalysed by 2-oxoglutarate/2-oxoacid ferredoxin oxidoreductase subunit alpha: SAS1223; 2-oxoglutarate/2-oxoacid ferredoxin oxidoreductase subunit beta: SAS1224.
(7) Succinyl-CoA <=> Succinate. ATP + Succinate + CoA <=> ADP + Orthophosphate + Succinyl-CoA (R00405, EC 6.2.1.5). Catalysed by succinyl-CoA synthetase alpha subunit: SAS1180; succinyl-CoA synthetase beta subunit: SAS1179.
(8) Succinate <=> Fumarate. Quinone + Succinate <=> Hydroquinone + Fumarate (R02164, EC 1.3.5.1). Catalysed by succinate dehydrogenase flavoprotein subunit: SAS1082; succinate dehydrogenase iron-sulfur subunit: SAS1083; succinate dehydrogenase cytochrome b subunit: SAS1081.
(9) Fumarate <=> (S)-Malate. (S)-Malate <=> Fumarate + H2O (R01082, EC 4.2.1.2). Catalysed by fumarate hydratase, class II: SAS1772.
(10) (S)-Malate <=> Oxaloacetate. (S)-Malate + Quinone <=> Oxaloacetate + Hydroquinone (R00361, EC 1.1.5.4). Catalysed by malate dehydrogenase (quinone): SAS2256, SAS2492.

Reaction sequence 3 (genes listed for only part of it):
(1) GTP <=> Formamidopyrimidine nucleoside triphosphate. GTP + H2O <=> Formamidopyrimidine nucleoside triphosphate (R00428, EC 3.5.4.16). Catalysed by GTP cyclohydrolase IB: SAS0524.
(2) Formamidopyrimidine nucleoside triphosphate <=> 2,5-Diaminopyrimidine nucleoside triphosphate. Formamidopyrimidine nucleoside triphosphate + H2O <=> 2,5-Diaminopyrimidine nucleoside triphosphate + Formate (R05046, EC 3.5.4.16). Catalysed by GTP cyclohydrolase IB: SAS0524.
(3) 2,5-Diaminopyrimidine nucleoside triphosphate <=> 2,5-Diamino-6-(5'-triphosphoryl-3',4'-trihydroxy-2'-oxopentyl)-amino-4-oxopyrimidine (R05048, EC 3.5.4.16). Catalysed by GTP cyclohydrolase IB: SAS0524.
(4) 2,5-Diamino-6-(5'-triphosphoryl-3',4'-trihydroxy-2'-oxopentyl)-amino-4-oxopyrimidine <=> 7,8-Dihydroneopterin 3'-triphosphate. 7,8-Dihydroneopterin 3'-triphosphate + H2O <=> 2,5-Diamino-6-(5'-triphosphoryl-3',4'-trihydroxy-2'-oxopentyl)-amino-4-oxopyrimidine (R04639, EC 3.5.4.16). Catalysed by GTP cyclohydrolase IB: SAS0524.
(5) 7,8-Dihydroneopterin 3'-triphosphate <=> Dihydroneopterin phosphate. Reaction R04638. No gene is listed for this step.
(6) Dihydroneopterin phosphate <=> 7,8-Dihydroneopterin. Reaction R04621. No gene is listed for this step.
  Alternative to steps 5-6: 7,8-Dihydroneopterin 3'-triphosphate <=> 7,8-Dihydroneopterin. 7,8-Dihydroneopterin 3'-triphosphate + 3 H2O <=> 7,8-Dihydroneopterin + 3 Orthophosphate (R04620, EC 3.1.3.1). Catalysed by alkaline phosphatase: SAS2513.
(7) 7,8-Dihydroneopterin <=> 6-(Hydroxymethyl)-7,8-dihydropterin. 7,8-Dihydroneopterin <=> Glycolaldehyde + 6-(Hydroxymethyl)-7,8-dihydropterin (R03504, EC 4.1.2.25). Catalysed by 7,8-dihydroneopterin aldolase/epimerase/oxygenase: SAS0472.
(8) 6-(Hydroxymethyl)-7,8-dihydropterin <=> 6-Hydroxymethyl-7,8-dihydropterin diphosphate. ATP + 6-(Hydroxymethyl)-7,8-dihydropterin <=> AMP + 6-Hydroxymethyl-7,8-dihydropterin diphosphate (R03503, EC 2.7.6.3). Catalysed by 2-amino-4-hydroxy-6-hydroxymethyldihydropteridine diphosphokinase: SAS0473.
(9) From the product of step 7: 6-(Hydroxymethyl)-7,8-dihydropterin <=> Dihydropteroate. 6-(Hydroxymethyl)-7,8-dihydropterin + 4-Aminobenzoate <=> Dihydropteroate + H2O (R03066, EC 2.5.1.15). Catalysed by dihydropteroate synthase: SAS0471.
(10) From the product of step 8: 6-Hydroxymethyl-7,8-dihydropterin diphosphate <=> Dihydropteroate. 6-Hydroxymethyl-7,8-dihydropterin diphosphate + 4-Aminobenzoate <=> Diphosphate + Dihydropteroate (R03067, EC 2.5.1.15). Catalysed by dihydropteroate synthase: SAS0471.
(11) Dihydropteroate <=> Dihydrofolate. ATP + Dihydropteroate + L-Glutamate <=> ADP + Orthophosphate + Dihydrofolate (R02237, EC 6.3.2.12, 6.3.2.17). Catalysed by dihydrofolate synthase / folylpolyglutamate synthase: SAS1591.
(12) Dihydrofolate <=> Tetrahydrofolate. Tetrahydrofolate + NAD+ <=> Dihydrofolate + NADH + H+ (R00936, EC 1.5.1.3). Catalysed by dihydrofolate reductase: SAS1369. Alternatively: Tetrahydrofolate + NADP+ <=> Dihydrofolate + NADPH + H+ (R00939, EC 1.5.1.3). Catalysed by dihydrofolate reductase: SAS1369.

Reaction sequence 4:
(1) beta-D-Glucose 6-phosphate <=> D-Glucono-1,5-lactone 6-phosphate. beta-D-Glucose 6-phosphate + NADP+ <=> D-Glucono-1,5-lactone 6-phosphate + NADPH + H+ (R02736, EC 1.1.1.363, 1.1.1.49). Catalysed by glucose-6-phosphate 1-dehydrogenase: SAS1445. Alternatively: beta-D-Glucose 6-phosphate + NAD+ <=> D-Glucono-1,5-lactone 6-phosphate + NADH + H+ (R10907, EC 1.1.1.363). Catalysed by glucose-6-phosphate 1-dehydrogenase: SAS1445.
(2) D-Glucono-1,5-lactone 6-phosphate <=> 6-Phospho-D-gluconate. D-Glucono-1,5-lactone 6-phosphate + H2O <=> 6-Phospho-D-gluconate (R02035, EC 3.1.1.31). Catalysed by 6-phosphogluconolactonase: SAS1845.
(3) 6-Phospho-D-gluconate <=> D-Ribulose 5-phosphate. 6-Phospho-D-gluconate + NADP+ <=> D-Ribulose 5-phosphate + CO2 + NADPH + H+ (R01528, EC 1.1.1.44). Catalysed by 6-phosphogluconate dehydrogenase: SAS1450. Alternatively: 6-Phospho-D-gluconate + NAD+ <=> D-Ribulose 5-phosphate + CO2 + NADH + H+ (R10221, EC 1.1.1.343). Catalysed by 6-phosphogluconate dehydrogenase: SAS1450.
(4) D-Ribulose 5-phosphate <=> D-Xylulose 5-phosphate (R01529, EC 5.1.3.1). Catalysed by ribulose-phosphate 3-epimerase: SAS1156.
(5) From the product of step 3: D-Ribulose 5-phosphate <=> D-Ribose 5-phosphate. D-Ribose 5-phosphate <=> D-Ribulose 5-phosphate (R01056, EC 5.3.1.6). Catalysed by ribose 5-phosphate isomerase A: SAS2228.
(6) D-Ribose 5-phosphate + D-Xylulose 5-phosphate <=> Sedoheptulose 7-phosphate + D-Glyceraldehyde 3-phosphate. Sedoheptulose 7-phosphate + D-Glyceraldehyde 3-phosphate <=> D-Ribose 5-phosphate + D-Xylulose 5-phosphate (R01641, EC 2.2.1.1). Catalysed by transketolase: SAS1282.
(7) Sedoheptulose 7-phosphate + D-Glyceraldehyde 3-phosphate <=> D-Erythrose 4-phosphate + D-Fructose 6-phosphate (R08575, EC 2.2.1.2). Catalysed by transaldolase: SAS1704.
(8) D-Erythrose 4-phosphate + D-Xylulose 5-phosphate <=> D-Fructose 6-phosphate + D-Glyceraldehyde 3-phosphate. D-Fructose 6-phosphate + D-Glyceraldehyde 3-phosphate <=> D-Erythrose 4-phosphate + D-Xylulose 5-phosphate (R01067, EC 2.2.1.1). Catalysed by transketolase: SAS1282.
(9) D-Fructose 6-phosphate <=> alpha-D-Glucose 6-phosphate. alpha-D-Glucose 6-phosphate <=> D-Fructose 6-phosphate (R13199, EC 5.3.1.9). Catalysed by glucose-6-phosphate isomerase: SAS0832.
(10) alpha-D-Glucose 6-phosphate <=> beta-D-Glucose 6-phosphate (R02739, EC 5.3.1.9). Catalysed by glucose-6-phosphate isomerase: SAS0832.

Reaction sequence 5:
(1) 5-Phospho-alpha-D-ribose 1-diphosphate + L-Glutamine <=> 5-Phosphoribosylamine. 5-Phosphoribosylamine + Diphosphate + L-Glutamate <=> L-Glutamine + 5-Phospho-alpha-D-ribose 1-diphosphate + H2O (R01072, EC 2.4.2.14). Catalysed by amidophosphoribosyltransferase: SAS1006.
(2) 5-Phosphoribosylamine <=> 5'-Phosphoribosylglycinamide. ATP + 5-Phosphoribosylamine + Glycine <=> ADP + Orthophosphate + 5'-Phosphoribosylglycinamide (R04144, EC 6.3.4.13). Catalysed by phosphoribosylamine---glycine ligase: SAS1010.
(3) 5'-Phosphoribosylglycinamide <=> 5'-Phosphoribosyl-N-formylglycinamide. 10-Formyltetrahydrofolate + 5'-Phosphoribosylglycinamide <=> Tetrahydrofolate + 5'-Phosphoribosyl-N-formylglycinamide (R04325, EC 2.1.2.2). Catalysed by phosphoribosylglycinamide formyltransferase 1: SAS1008.
(4) 5'-Phosphoribosyl-N-formylglycinamide <=> 2-(Formamido)-N1-(5'-phosphoribosyl)acetamidine. ATP + 5'-Phosphoribosyl-N-formylglycinamide + L-Glutamine + H2O <=> ADP + Orthophosphate + 2-(Formamido)-N1-(5'-phosphoribosyl)acetamidine + L-Glutamate (R04463, EC 6.3.5.3). Catalysed by phosphoribosylformylglycinamidine synthase subunit PurS: SAS1003; phosphoribosylformylglycinamidine synthase subunit PurQ / glutaminase: SAS1004; phosphoribosylformylglycinamidine synthase subunit PurL: SAS1005.
(5) 2-(Formamido)-N1-(5'-phosphoribosyl)acetamidine <=> Aminoimidazole ribotide. ATP + 2-(Formamido)-N1-(5'-phosphoribosyl)acetamidine <=> ADP + Orthophosphate + Aminoimidazole ribotide (R04208, EC 6.3.3.1). Catalysed by phosphoribosylformylglycinamidine cyclo-ligase: SAS1007.
(6) Aminoimidazole ribotide <=> 5-Carboxyamino-1-(5-phospho-D-ribosyl)imidazole. ATP + Aminoimidazole ribotide + HCO3- <=> ADP + Orthophosphate + 5-Carboxyamino-1-(5-phospho-D-ribosyl)imidazole (R07404, EC 6.3.4.18). Catalysed by 5-(carboxyamino)imidazole ribonucleotide synthase: SAS1001.
(7) 5-Carboxyamino-1-(5-phospho-D-ribosyl)imidazole <=> 1-(5-Phospho-D-ribosyl)-5-amino-4-imidazolecarboxylate (R07405, EC 5.4.99.18). Catalysed by 5-(carboxyamino)imidazole ribonucleotide mutase: SAS1000.
(8) 1-(5-Phospho-D-ribosyl)-5-amino-4-imidazolecarboxylate <=> 1-(5'-Phosphoribosyl)-5-amino-4-(N-succinocarboxamide)-imidazole. ATP + 1-(5-Phospho-D-ribosyl)-5-amino-4-imidazolecarboxylate + L-Aspartate <=> ADP + Orthophosphate + 1-(5'-Phosphoribosyl)-5-amino-4-(N-succinocarboxamide)-imidazole (R04591, EC 6.3.2.6). Catalysed by phosphoribosylaminoimidazole-succinocarboxamide synthase: SAS1002.
(9) 1-(5'-Phosphoribosyl)-5-amino-4-(N-succinocarboxamide)-imidazole <=> 1-(5'-Phosphoribosyl)-5-amino-4-imidazolecarboxamide. 1-(5'-Phosphoribosyl)-5-amino-4-(N-succinocarboxamide)-imidazole <=> Fumarate + 1-(5'-Phosphoribosyl)-5-amino-4-imidazolecarboxamide (R04559, EC 4.3.2.2). Catalysed by adenylosuccinate lyase: SAS1831.
(10) 1-(5'-Phosphoribosyl)-5-amino-4-imidazolecarboxamide <=> 1-(5'-Phosphoribosyl)-5-formamido-4-imidazolecarboxamide. 10-Formyltetrahydrofolate + 1-(5'-Phosphoribosyl)-5-amino-4-imidazolecarboxamide <=> Tetrahydrofolate + 1-(5'-Phosphoribosyl)-5-formamido-4-imidazolecarboxamide (R04560, EC 2.1.2.3). Catalysed by phosphoribosylaminoimidazolecarboxamide formyltransferase / IMP cyclohydrolase: SAS1009.
(11) 1-(5'-Phosphoribosyl)-5-formamido-4-imidazolecarboxamide <=> IMP. IMP + H2O <=> 1-(5'-Phosphoribosyl)-5-formamido-4-imidazolecarboxamide (R01127, EC 3.5.4.10). Catalysed by phosphoribosylaminoimidazolecarboxamide formyltransferase / IMP cyclohydrolase: SAS1009.

Reaction sequence 6:
(1) alpha-D-Glucose <=> alpha-D-Glucose 6-phosphate. ATP + alpha-D-Glucose <=> ADP + alpha-D-Glucose 6-phosphate (R01786, EC 2.7.1.2). Catalysed by glucokinase: SAS1485.
(2) alpha-D-Glucose 6-phosphate <=> D-Fructose 6-phosphate. Reaction R13199 (SAS0832), as in step 9 of reaction sequence 4.
(3) D-Fructose 6-phosphate <=> D-Fructose 1,6-bisphosphate. ATP + D-Fructose 6-phosphate <=> ADP + D-Fructose 1,6-bisphosphate (R00756, EC 2.7.1.11). Catalysed by 6-phosphofructokinase 1: SAS1626.
(4) D-Fructose 1,6-bisphosphate <=> Glycerone phosphate + D-Glyceraldehyde 3-phosphate (R01068, EC 4.1.2.13). Catalysed by fructose-bisphosphate aldolase, class I: SAS2491; fructose-bisphosphate aldolase, class II: SAS2028.
(5) Glycerone phosphate <=> D-Glyceraldehyde 3-phosphate. D-Glyceraldehyde 3-phosphate <=> Glycerone phosphate (R01015, EC 5.3.1.1). Catalysed by triosephosphate isomerase (TIM): SAS0740.
(6) D-Glyceraldehyde 3-phosphate <=> 3-Phospho-D-glyceroyl phosphate. D-Glyceraldehyde 3-phosphate + Orthophosphate + NAD+ <=> 3-Phospho-D-glyceroyl phosphate + NADH + H+ (R01061, EC 1.2.1.12, 1.2.1.59). Catalysed by glyceraldehyde 3-phosphate dehydrogenase (phosphorylating): SAS0738; glyceraldehyde-3-phosphate dehydrogenase (NAD(P)+) (phosphorylating): SAS1615. Alternatively: D-Glyceraldehyde 3-phosphate + Orthophosphate + NADP+ <=> 3-Phospho-D-glyceroyl phosphate + NADPH + H+ (R01063, EC 1.2.1.59). Catalysed by glyceraldehyde-3-phosphate dehydrogenase (NAD(P)+) (phosphorylating): SAS1615.
(7) 3-Phospho-D-glyceroyl phosphate <=> 3-Phospho-D-glycerate. ATP + 3-Phospho-D-glycerate <=> ADP + 3-Phospho-D-glyceroyl phosphate (R01512, EC 2.7.2.3). Catalysed by phosphoglycerate kinase: SAS0739.
(8) 3-Phospho-D-glycerate <=> 2-Phospho-D-glycerate. 2-Phospho-D-glycerate <=> 3-Phospho-D-glycerate (R01518, EC 5.4.2.11, 5.4.2.12). Catalysed by 2,3-bisphosphoglycerate-dependent phosphoglycerate mutase: SAS0353, SAS2307; 2,3-bisphosphoglycerate-independent phosphoglycerate mutase: SAS0741.
(9) 2-Phospho-D-glycerate <=> Phosphoenolpyruvate. 2-Phospho-D-glycerate <=> Phosphoenolpyruvate + H2O (R00658, EC 4.2.1.11). Catalysed by enolase 1/2/3: SAS0742.
(10) Phosphoenolpyruvate <=> Pyruvate. ATP + Pyruvate <=> ADP + Phosphoenolpyruvate (R00200, EC 2.7.1.40). Catalysed by pyruvate kinase: SAS1625.

Reaction sequence 7 (genes listed for only part of it):
(1) L-Aspartate <=> 4-Phospho-L-aspartate. ATP + L-Aspartate <=> ADP + 4-Phospho-L-aspartate (R00480, EC 2.7.2.4). Catalysed by aspartate kinase: SAS1267, SAS1334.
(2) 4-Phospho-L-aspartate <=> L-Aspartate 4-semialdehyde. L-Aspartate 4-semialdehyde + Orthophosphate + NADP+ <=> 4-Phospho-L-aspartate + NADPH + H+ (R02291, EC 1.2.1.11). Catalysed by aspartate-semialdehyde dehydrogenase: SAS1335.
(3) L-Aspartate 4-semialdehyde <=> L-Homoserine. L-Homoserine + NAD+ <=> L-Aspartate 4-semialdehyde + NADH + H+ (R01773, EC 1.1.1.3). Catalysed by homoserine dehydrogenase: SAS1268. Alternatively: L-Homoserine + NADP+ <=> L-Aspartate 4-semialdehyde + NADPH + H+ (R01775, EC 1.1.1.3). Catalysed by homoserine dehydrogenase: SAS1268.
(4) L-Homoserine <=> O-Succinyl-L-homoserine. Succinyl-CoA + L-Homoserine <=> CoA + O-Succinyl-L-homoserine (R01777, EC 2.3.1.46). Catalysed by homoserine O-acetyltransferase/O-succinyltransferase: SAS0012.
(5) O-Succinyl-L-homoserine <=> L-Cystathionine. O-Succinyl-L-homoserine + L-Cysteine <=> L-Cystathionine + Succinate (R03260, EC 2.5.1.48). Catalysed by cystathionine gamma-synthase: SAS0335.
(6) From the product of step 3: L-Homoserine <=> O-Phospho-L-homoserine. ATP + L-Homoserine <=> ADP + O-Phospho-L-homoserine (R01771, EC 2.7.1.39). Catalysed by homoserine kinase: SAS1270.
(7) O-Phospho-L-homoserine <=> L-Cystathionine. Reaction R13363. No gene is listed for this step.
(8) L-Cystathionine <=> L-Homocysteine. L-Cystathionine + H2O <=> L-Homocysteine + Ammonia + Pyruvate (R01286, EC 4.4.1.13). Catalysed by cysteine-S-conjugate beta-lyase: SAS0334.
(9) L-Homocysteine <=> L-Methionine. 5-Methyltetrahydrofolate + L-Homocysteine <=> Tetrahydrofolate + L-Methionine (R00946, EC 2.1.1.13). Catalysed by methionine synthase / methylenetetrahydrofolate reductase (NADH): SAS0333. Alternatively: 5-Methyltetrahydropteroyltri-L-glutamate + L-Homocysteine <=> Tetrahydropteroyltri-L-glutamate + L-Methionine (R04405, EC 2.1.1.14). Catalysed by 5-methyltetrahydropteroyltriglutamate--homocysteine methyltransferase: SAS0332.

Reaction sequence 8:
(1) GTP <=> 2,5-Diamino-6-(5-phospho-D-ribosylamino)pyrimidin-4(3H)-one. GTP + 4 H2O <=> Formate + 2,5-Diamino-6-(5-phospho-D-ribosylamino)pyrimidin-4(3H)-one + 2 Orthophosphate (R00425, EC 3.5.4.25). Catalysed by 3,4-dihydroxy 2-butanone 4-phosphate synthase / GTP cyclohydrolase II: SAS1692.
(2) 2,5-Diamino-6-(5-phospho-D-ribosylamino)pyrimidin-4(3H)-one <=> 5-Amino-6-(5'-phosphoribosylamino)uracil. 2,5-Diamino-6-(5-phospho-D-ribosylamino)pyrimidin-4(3H)-one + H2O <=> 5-Amino-6-(5'-phosphoribosylamino)uracil + Ammonia (R03459, EC 3.5.4.26). Catalysed by diaminohydroxyphosphoribosylaminopyrimidine deaminase / 5-amino-6-(5-phosphoribosylamino)uracil reductase: SAS1694.
(3) 5-Amino-6-(5'-phosphoribosylamino)uracil <=> 5-Amino-6-(5'-phospho-D-ribitylamino)uracil. 5-Amino-6-(5'-phospho-D-ribitylamino)uracil + NADP+ <=> 5-Amino-6-(5'-phosphoribosylamino)uracil + NADPH + H+ (R03458, EC 1.1.1.193). Catalysed by diaminohydroxyphosphoribosylaminopyrimidine deaminase / 5-amino-6-(5-phosphoribosylamino)uracil reductase: SAS1694.
(4) 5-Amino-6-(5'-phospho-D-ribitylamino)uracil <=> 5-Amino-6-(1-D-ribitylamino)uracil. 5-Amino-6-(5'-phospho-D-ribitylamino)uracil + H2O <=> 5-Amino-6-(1-D-ribitylamino)uracil + Orthophosphate (R07280, EC 3.1.3.104). Catalysed by 5-amino-6-(5-phospho-D-ribitylamino)uracil phosphatase: SAS0841.
(5) New starting compound: D-Ribulose 5-phosphate <=> L-3,4-Dihydroxybutan-2-one 4-phosphate. D-Ribulose 5-phosphate <=> L-3,4-Dihydroxybutan-2-one 4-phosphate + Formate (R07281, EC 4.1.99.12). Catalysed by 3,4-dihydroxy 2-butanone 4-phosphate synthase / GTP cyclohydrolase II: SAS1692.
(6) 5-Amino-6-(1-D-ribitylamino)uracil + L-3,4-Dihydroxybutan-2-one 4-phosphate <=> 6,7-Dimethyl-8-(D-ribityl)lumazine. 5-Amino-6-(1-D-ribitylamino)uracil + L-3,4-Dihydroxybutan-2-one 4-phosphate <=> 6,7-Dimethyl-8-(D-ribityl)lumazine + 2 H2O + Orthophosphate (R04457, EC 2.5.1.78). Catalysed by 6,7-dimethyl-8-ribityllumazine synthase: SAS1691.
(7) 6,7-Dimethyl-8-(D-ribityl)lumazine <=> Riboflavin. 2 6,7-Dimethyl-8-(D-ribityl)lumazine <=> Riboflavin + 5-Amino-6-(1-D-ribitylamino)uracil (R00066, EC 2.5.1.9). Catalysed by riboflavin synthase: SAS1693.
(8) Riboflavin <=> FMN. ATP + Riboflavin <=> ADP + FMN (R00549, EC 2.7.1.26). Catalysed by riboflavin kinase / FMN adenylyltransferase: SAS1206.
(9) FMN <=> FAD. ATP + FMN <=> Diphosphate + FAD (R00161, EC 2.7.7.2). Catalysed by riboflavin kinase / FMN adenylyltransferase: SAS1206.

Reaction sequence 9:
(1) Oxaloacetate <=> Phosphoenolpyruvate. ATP + Oxaloacetate <=> ADP + Phosphoenolpyruvate + CO2 (R00341, EC 4.1.1.49). Catalysed by phosphoenolpyruvate carboxykinase (ATP): SAS1712.
(2) Phosphoenolpyruvate <=> 2-Phospho-D-glycerate. Reaction R00658 (SAS0742), as in step 9 of reaction sequence 6.
(3) 2-Phospho-D-glycerate <=> 3-Phospho-D-glycerate. Reaction R01518 (SAS0353, SAS2307, SAS0741), as in step 8 of reaction sequence 6.
(4) 3-Phospho-D-glycerate <=> 3-Phospho-D-glyceroyl phosphate. Reaction R01512 (SAS0739), as in step 7 of reaction sequence 6.
(5) 3-Phospho-D-glyceroyl phosphate <=> D-Glyceraldehyde 3-phosphate. Reaction R01061 (SAS0738, SAS1615), as in step 6 of reaction sequence 6. Alternatively: Reaction R01063 (SAS1615), as in step 6 of reaction sequence 6.
(6) D-Glyceraldehyde 3-phosphate <=> Glycerone phosphate. Reaction R01015 (SAS0740), as in step 5 of reaction sequence 6.
(7) Glycerone phosphate + D-Glyceraldehyde 3-phosphate <=> D-Fructose 1,6-bisphosphate. Reaction R01068 (SAS2491, SAS2028), as in step 4 of reaction sequence 6.
(8) D-Fructose 1,6-bisphosphate <=> D-Fructose 6-phosphate. D-Fructose 1,6-bisphosphate + H2O <=> D-Fructose 6-phosphate + Orthophosphate (R00762, EC 3.1.3.11). Catalysed by fructose-1,6-bisphosphatase III: SAS2401.

Reaction sequence 10:
(1) Chorismate <=> Isochorismate (R01717, EC 5.4.4.2). Catalysed by menaquinone-specific isochorismate synthase: SAS0978.
(2) Isochorismate <=> 2-Succinyl-5-enolpyruvyl-6-hydroxy-3-cyclohexene-1-carboxylate. Isochorismate + 2-Oxoglutarate <=> 2-Succinyl-5-enolpyruvyl-6-hydroxy-3-cyclohexene-1-carboxylate + CO2 (R08165, EC 2.2.1.9). Catalysed by 2-succinyl-5-enolpyruvyl-6-hydroxy-3-cyclohexene-1-carboxylate synthase: SAS0979.

This pathway is Metabolic pathways - Staphylococcus aureus subsp. aureus MSSA476 (MSSA).
KEGG pathway sas01100
Class: Pathway map
